One subsystem of AGORA2 Streptococcus mutans TCI 256, a genome-scale metabolic model of Streptococcus mutans TCI 256, version 2.01: 15 reactions and 26 genes.

reaction | equation | compartment | EC | gene rule | PMID
ATP phosphoribosyltransferase | ATP + 5-Phospho-alpha-D-ribose 1-diphosphate → Diphosphate + 1-(5-Phosphoribosyl)-ATP | cytosol | 2.4.2.17 | (hisG or KAU_RS0105740) or (unknown gene and (WP_002273189.1 or KAU_RS0105745)) | -
phosphoribosyl-ATP pyrophosphatase | H2O + 1-(5-Phosphoribosyl)-ATP → H+ + Diphosphate + 1-(5-Phosphoribosyl)-AMP | cytosol | 3.6.1.31 | ((WP_002282464.1 or KAU_RS0105700) and KAU_RS0105695) or hisE | -
phosphoribosyl-AMP cyclohydrolase | H2O + 1-(5-Phosphoribosyl)-AMP → 1-(5-Phosphoribosyl)-5-[(5-phosphoribosylamino)methylideneamino]imidazole-4-carboxamide | cytosol | 3.5.4.19 | KAU_RS0105695 and (WP_002282464.1 or KAU_RS0105700) | -
1-(5-phosphoribosyl)-5-[(5-phosphoribosylamino)methylideneamino)imidazole-4-carboxamide isomerase | 1-(5-Phosphoribosyl)-5-[(5-phosphoribosylamino)methylideneamino]imidazole-4-carboxamide ⇌ 5-[(5-phospho-1-deoxyribulos-1-ylamino)methylideneamino]-1-(5-phosphoribosyl)imidazole-4-carboxamide | cytosol | 5.3.1.16 | KAU_RS0105710 or WP_002282465.1 | -
Imidazole-glycerol-3-phosphate synthase | L-glutamine + 5-[(5-phospho-1-deoxyribulos-1-ylamino)methylideneamino]-1-(5-phosphoribosyl)imidazole-4-carboxamide → 5-Amino-1-(5-Phospho-D-ribosyl)imidazole-4-carboxamide + D-erythro-1-(Imidazol-4-yl)glycerol 3-phosphate + L-glutamate + H+ | cytosol | 2.4.2.- | KAU_RS0105715 and (WP_002279558.1 or KAU_RS0105705) | -
imidazoleglycerol-phosphate dehydratase | D-erythro-1-(Imidazol-4-yl)glycerol 3-phosphate → H2O + 3-(Imidazol-4-yl)-2-oxopropyl phosphate | cytosol | 4.2.1.19 | hisB or KAU_RS0105725 | -
Histidinol-phosphate aminotransferase (EC 2.6.1.9) | 2-Oxoglutarate + L-Histidinol phosphate ⇌ L-glutamate + 3-(Imidazol-4-yl)-2-oxopropyl phosphate | cytosol | 2.6.1.9 | (KAU_RS0105750 or WP_002263171.1) and unknown gene | -
formimidoylglutamase | N-Formimidoyl-L-glutamate + H2O + H+ → Formamide + L-glutamate | cytosol | 3.5.3.8 | KAU_RS0100210 or WP_025998434.1 | -
histidinol-phosphatase | H2O + L-Histidinol phosphate → L-Histidinol + phosphate | cytosol | 3.1.3.15 | KAU_RS0106655 | -
histidinol dehydrogenase | H2O + L-Histidinol + 2 NAD+ → 3 H+ + L-histidine + 2 NADH | cytosol | 1.1.1.23 | KAU_RS0105735 or WP_002265597.1 | -
Histidine Decarboxylase | H+ + L-histidine → CO2 + Histamine | cytosol | 4.1.1.22, 4.1.1.28 | KAU_RS0103235 or WP_002263316.1 | -
L-histidinol:NAD+ oxidoreductase | L-Histidinol + NAD+ ⇌ H+ + L-Histidinal + NADH | cytosol | - | (KAU_RS0105735 or WP_002265597.1) or (KAU_RS0105735 or WP_002265597.1) | -
L-histidinal:NAD+ oxidoreductase | H2O + L-Histidinal + NAD+ → 2 H+ + L-histidine + NADH | cytosol | - | (WP_002265597.1 or KAU_RS0105735) or (KAU_RS0105735 or WP_002265597.1) | -
iad[c] amidohydrolase | H2O + Indole-3-acetamide → indole-3-acetate + Ammonium | cytosol | 3.5.1.4 | KAU_RS0108550 | -
N-Formyl-L-aspartate amidohydrolase | H2O + N-Formyl-L-aspartate ⇌ L-aspartate + Formate | cytosol | - | KAU_RS0108100 | -

Genes: hisG, KAU_RS0105740, WP_002273189.1, KAU_RS0105745, KAU_RS0100210, WP_025998434.1, KAU_RS0103235, WP_002263316.1, KAU_RS0105735, WP_002265597.1, KAU_RS0106655, KAU_RS0105750, WP_002263171.1, KAU_RS0105715, WP_002279558.1, KAU_RS0105705, hisB, KAU_RS0105725, KAU_RS0108550, KAU_RS0108100, KAU_RS0105695, WP_002282464.1, KAU_RS0105700, hisE, KAU_RS0105710, WP_002282465.1

Subsystem: Histidine metabolism